bin_041 (David-Lee86/min-com-choc): chorismate biosynthesis from 3-dehydroquinate
Organism: an organism or community that the file does not name
5 reactions and 3 genes.

reaction | equation | compartment | EC | gene rule | PMID
3-DEHYDROQUINATE-DEHYDRATASE-RXN: 3-Dehydroquinate hydro-lyase | 3-dehydroquinate -> H2O + 3-dehydroshikimate | cytosol | - | bin_041_contig936_2221_2562_+ | -
SHIKIMATE-5-DEHYDROGENASE-RXN: Shikimate:NADP+ 5-oxidoreductase | H+ + 3-dehydroshikimate + NADPH -> shikimate + NADP+ | cytosol | - | bin_041_contig82_1_285_+ | -
SHIKIMATE-KINASE-RXN: ATP:shikimate 3-phosphotransferase | shikimate + ATP -> H+ + shikimate 3-phosphate + ADP | cytosol | - | - | -
2.5.1.19-RXN: Phosphoenolpyruvate:3-phosphoshikimate | shikimate 3-phosphate + phosphoenolpyruvate -> 5-enolpyruvoyl-shikimate 3-phosphate + phosphate | cytosol | - | - | -
CHORISMATE-SYNTHASE-RXN: 5-O-(1-Carboxyvinyl)-3-phosphoshikimate phosphate-lyase | 5-enolpyruvoyl-shikimate 3-phosphate -> phosphate + chorismate | cytosol | - | bin_041_contig863_2101_3129_+ | -